RNA polymerase - Bacillus thuringiensis MC28
KEGG pathway btm03020
Organism: Bacillus thuringiensis MC28 (Prokaryotes > Bacteria > Bacilli > Bacillus)
Projected from a reference pathway through KEGG orthologs, so not all of it need apply to this organism.
Class: Genetic Information Processing > Transcription

Genes
- rpoB (MC28_4814): DNA-directed RNA polymerase subunit beta [K03043; EC 2.7.7.6]
- rpoC (MC28_4815): DNA-directed RNA polymerase subunit beta' [K03046; EC 2.7.7.6]
- rpoA (MC28_4849): DNA-directed RNA polymerase subunit alpha [K03040; EC 2.7.7.6]
- rpoZ (MC28_3093): DNA-directed RNA polymerase subunit omega [K03060; EC 2.7.7.6]
- rpoE (MC28_4575): DNA-directed RNA polymerase delta subunit [K03048]
